# Cardiolipin Biosynthesis CL(22:5(7Z,10Z,13Z,16Z,19Z)/20:2(11Z,14Z)/22:5(7Z,10Z,13Z,16Z,19Z)/22:5(4Z,7Z,10Z,13Z,16Z)) (SMP0330903)

Organism: Mus musculus
Category: Metabolite Pathway / Metabolic

## Summary
Cardiolipin (CL) is an important component of the inner mitochondrial membrane where it constitutes about 20% of the total lipid composition. It is essential for the optimal function of numerous enzymes that are involved in mitochondrial energy metabolism (Wikipedia). Cardiolipin biosynthesis occurs mainly in the mitochondria, but there also exists an alternative synthesis route for CDP-diacylglycerol that takes place in the endoplasmic reticulum. This second route may supplement this pathway. All membrane-localized enzymes are coloured dark green in the image. First, dihydroxyacetone phosphate (or glycerone phosphate) from glycolysis is used by the cytosolic enzyme glycerol-3-phosphate dehydrogenase [NAD(+)] to synthesize sn-glycerol 3-phosphate. Second, the mitochondrial outer membrane enzyme glycerol-3-phosphate acyltransferase esterifies an acyl-group to the sn-1 position of sn-glycerol 3-phosphate to form 1-acyl-sn-glycerol 3-phosphate (lysophosphatidic acid or LPA). Third, the enzyme 1-acyl-sn-glycerol-3-phosphate acyltransferase converts LPA into phosphatidic acid (PA or 1,2-diacyl-sn-glycerol 3-phosphate) by esterifying an acyl-group to the sn-2 position of the glycerol backbone. PA is then transferred to the inner mitochondrial membrane to continue cardiolipin synthesis. Fourth, magnesium-dependent phosphatidate cytidylyltransferase catalyzes the conversion of PA into CDP-diacylglycerol. Fifth, CDP-diacylglycerol--glycerol-3-phosphate 3-phosphatidyltransferase synthesizes phosphatidylglycerophosphate (PGP). Sixth, phosphatidylglycerophosphatase and protein-tyrosine phosphatase dephosphorylates PGP to form phosphatidylglycerol (PG). Last, cardiolipin synthase catalyzes the synthesis of cardiolipin by transferring a phosphatidyl group from a second CDP-diacylglycerol to PG. It requires a divalent metal cation cofactor.

## Reactions among these elements
1. Dihydroxyacetone phosphate + NADH => Glycerol 3-phosphate + NAD; catalyst: Glycerol-3-phosphate dehydrogenase [NAD(+)], cytoplasmic (Gpd1)
2. Clupanodonoyl-CoA + Glycerol 3-phosphate => Coenzyme A + LysoPA(22:5(7Z,10Z,13Z,16Z,19Z)/0:0); catalyst: Glycerol-3-phosphate acyltransferase (Gpam)

## Proteins
Glycerol-3-phosphate dehydrogenase [NAD(+)], cytoplasmic (Gpd1, P13707); Glycerol-3-phosphate dehydrogenase [NAD(+)], cytoplasmic (Gpd1, Q5DTS5); 1-Acyl-sn-glycerol-3-phosphate acyltransferase epsilon (Agpat5, Q9D1E8); 1-acyl-sn-glycerol-3-phosphate acyltransferase epsilon (Agpat5, Q8CGN6); Phosphatidate cytidylyltransferase 2 (Cds2, Q99L43); Phosphatidate cytidylyltransferase 2 (Cds2, Q6NSU1); CDP-diacylglycerol--glycerol-3-phosphate 3-phosphatidyltransferase, mitochondrial (Pgs1, Q8BHF7); CDP-diacylglycerol--glycerol-3-phosphate 3-phosphatidyltransferase, mitochondrial (Pgs1, Q8R4R7); Phosphatidylglycerophosphatase and protein-tyrosine phosphatase 1 (Ptpmt1, Q66GT5); Phosphatidylglycerophosphatase and protein-tyrosine phosphatase 1 (Ptpmt1, Q9D622); Glycerol-3-phosphate acyltransferase; Cardiolipin synthase

## Genes in the diagram
Gpam, Crls1

## Metabolites
CDP-DG(22:5(7Z,10Z,13Z,16Z,19Z)/22:5(4Z,7Z,10Z,13Z,16Z)); Clupanodonoyl-CoA; Coenzyme A; Cytidine monophosphate; Cytidine triphosphate; Dihydroxyacetone phosphate; Eicosadienoyl-CoA; Glycerol 3-phosphate; Hydrogen Ion; LysoPA(22:5(7Z,10Z,13Z,16Z,19Z)/0:0); NAD; NADH; PA(22:5(7Z,10Z,13Z,16Z,19Z)/20:2(11Z,14Z)); PG(16:0/16:0); Phosphate; Pyrophosphate; Water

## References
PMID 3027100, PMID 3755721, PMID 3015943, PMID 1721057, PMID 16682971, PMID 16141072